L-leucine biosynthesis in an organism or community that the file does not name
Subsystem of Rectum.out.p_ctg.gfa.seq.fa.len.linear.fa.bin.313 (ParkinsonLab/ChickenGIT_modeling), a genome-scale metabolic model of an organism or community that the file does not name. It holds 3 reactions and 1 gene.

1. (2R,3S)-3-methylmalate:NAD+ oxidoreductase (rxn00735_c0), EC 1.1.1.85
   NAD + D-erythro-3-Methylmalate -> CO2 + NADH + 2-Oxobutyrate  (cytosol)
   Genes: Rectum_out_p_ctg_gfa_seq_fa_len_linear_f_590067_591050

2. 3-Isopropylmalate:NAD+ oxidoreductase (rxn03062_c0), EC 1.1.1.85
   NAD + 3-Isopropylmalate <-> H+ + NADH + 2-isopropyl-3-oxosuccinate  (cytosol)
   Genes: Rectum_out_p_ctg_gfa_seq_fa_len_linear_f_590067_591050

3. 3-isopropylmalate dehydrogenase (rxn11245_c0), EC 1.1.1.85
   NAD + 3-Isopropylmalate -> CO2 + NADH + 4MOP  (cytosol)
   Genes: Rectum_out_p_ctg_gfa_seq_fa_len_linear_f_590067_591050